Nucleotide interconversion in Acinetobacter baumannii AYE
Subsystem of AGORA2 Acinetobacter baumannii AYE, a genome-scale metabolic model of Acinetobacter baumannii AYE, version 2.01. It holds 56 reactions and 32 genes.

1. Adenylate Kinase (ADK1), EC 2.7.4.3
   AMP + ATP <-> 2 ADP  (cytosol)
   Genes: 509173.8.2665_17.peg

2. adenylate kinase (Inorganic triphosphate) (ADK2), EC 2.7.4.3
   AMP + triphosphate(5-) <-> ADP + Diphosphate  (cytosol)
   Genes: ABAYE_RS13825

3. Adentylate Kinase (GTP) (ADK3), EC 2.7.4.10, 2.7.4.4
   AMP + GTP <-> ADP + GDP  (cytosol)
   Genes: 509173.8.2665_17.peg

4. Adenylate Cyclase (ADNCYC), EC 4.6.1.1
   ATP -> 3,5-cyclic AMP(1-) + Diphosphate  (cytosol)
   Genes: (ABAYE_RS05475 or ABAYE_RS10365) or (ABAYE_RS10365 or ABAYE_RS05475)

5. ADPribose Diphosphatase (ADPRDP), EC 3.6.1.13
   ADPribose + H2O -> AMP + 2 H+ + alpha-D-Ribose 5-phosphate  (cytosol)
   Genes: ABAYE_RS17510 or ABAYE_RS07075

6. Adenylosuccinate Synthase (ADSS), EC 6.3.4.4
   L-aspartate + GTP + IMP -> N6-(1,2-Dicarboxyethyl)-AMP + GDP + 2 H+ + phosphate  (cytosol)
   Genes: 509173.8.2500.peg

7. Ap4A hydrolase (AP4AH), EC 3.6.1.41
   P(1),P(4)-bis(5-adenosyl) tetraphosphate(4-) + H2O -> 2 ADP + 2 H+  (cytosol)
   Genes: ABAYE_RS03000

8. 3, 5-Bisphosphate Nucleotidase (BPNT), EC 3.1.3.7, 3.1.3.97
   H2O + adenosine 3,5-bismonophosphate(4-) -> AMP + phosphate  (cytosol)
   Genes: ABAYE_RS10415

9. Cytidylate Kinase (CMP) (CYTK1), EC 2.7.4.14, 2.7.4.25
   ATP + CMP <-> ADP + CDP  (cytosol)
   Genes: ABAYE_RS10535

10. adenylate kinase (CTP) (ADK5)
   AMP + CTP <-> ADP + CDP  (cytosol)
   Genes: 509173.8.2665_17.peg

11. Nucleoside-Diphosphate Kinase (ATP:CDP) (NDPK3), EC 2.7.4.6
   ATP + CDP <-> ADP + CTP  (cytosol)
   Genes: ABAYE_RS16260

12. dCTP deaminase (DCTPD2), EC 3.5.4.13
   CTP + H2O + H+ -> Ammonium + UTP  (cytosol)
   Genes: ABAYE_RS15080

13. CTP Synthase (NH3) (CTPS1), EC 6.3.4.2
   ATP + Ammonium + UTP -> ADP + CTP + 2 H+ + phosphate  (cytosol)
   Genes: ABAYE_RS08660

14. Nucleoside-Diphosphate Kinase (ATP:UDP) (NDPK2), EC 2.7.4.6
   ATP + UDP <-> ADP + UTP  (cytosol)
   Genes: 509173.8.3139_16.peg

15. Uridine triphosphate:AMP phosphotransferase (UTPATPT), EC 2.7.4.10
   AMP + UTP <-> ADP + UDP  (cytosol)
   Genes: 509173.8.2665_17.peg

16. Ribonucleoside-Diphosphate Reductase (CDP) (RNDR3), EC 1.17.4.1
   CDP + Reduced thioredoxin -> dCDP + H2O + Oxidized thioredoxin  (cytosol)
   Genes: ABAYE_RS15295 or ABAYE_RS15285

17. adenylate kinase (dCTP) (ADK8)
   AMP + dCTP <-> ADP + dCDP  (cytosol)
   Genes: 509173.8.2665_17.peg

18. Cytidylate Kinase (dCMP) (CYTK2), EC 2.7.4.13, 2.7.4.14, 2.7.4.25
   ATP + dCMP <-> ADP + dCDP  (cytosol)
   Genes: ABAYE_RS10535

19. Nucleoside-Diphosphate Kinase (ATP:dCDP) (NDPK7), EC 2.7.4.6
   ATP + dCDP <-> ADP + dCTP  (cytosol)
   Genes: ABAYE_RS16260

20. dCTP deaminase (DCTPD), EC 3.5.4.13
   dCTP + H2O + H+ -> dUTP + Ammonium  (cytosol)
   Genes: ABAYE_RS15080

21. adenylate kinase (dUTP) (ADK11)
   AMP + dUTP <-> ADP + dUDP  (cytosol)
   Genes: 509173.8.2665_17.peg

22. Nucleoside-Diphosphate Kinase (ATP:dUDP) (NDPK6), EC 2.7.4.6
   ATP + dUDP <-> ADP + dUTP  (cytosol)
   Genes: ABAYE_RS16260

23. Deoxyguanylate Kinase (dGMP:ATP) (DGK1), EC 2.7.4.12, 2.7.4.13, 2.7.4.8
   ATP + dGMP <-> ADP + dGDP  (cytosol)
   Genes: ABAYE_RS02090

24. adenylate kinase (dGTP) (ADK9)
   AMP + dGTP <-> ADP + dGDP  (cytosol)
   Genes: 509173.8.2665_17.peg

25. Nucleoside-Diphosphate Kinase (ATP:dGDP) (NDPK5), EC 2.7.4.6
   ATP + dGDP <-> ADP + dGTP  (cytosol)
   Genes: ABAYE_RS16260

26. Deoxyuridine Phosphorylase (DURIPP), EC 2.4.2.1, 2.4.2.2, 2.4.2.3, 2.4.2.4
   Deoxyuridine + phosphate <-> 2-Deoxy-D-ribose 1-phosphate + uracil  (cytosol)
   Genes: ABAYE_RS00870

27. hypoxanthine dehydrogenase (HXAND), EC 1.17.1.4
   H2O + Hypoxanthine + NAD+ -> H+ + NADH + Xanthine  (cytosol)
   Genes: ABAYE_RS06015 or ABAYE_RS06010 or ABAYE_RS06010

28. Purine-Nucleoside Phosphorylase (Xanthosine) (PUNP7), EC 2.4.2.-, 2.4.2.1
   phosphate + xanthosine <-> alpha-D-Ribose 1-phosphate + Xanthine  (cytosol)
   Genes: ABAYE_RS00870

29. Purine-Nucleoside Phosphorylase (Adenosine) (PUNP1), EC 2.4.2.1
   Adenosine + phosphate <-> Adenine + alpha-D-Ribose 1-phosphate  (cytosol)
   Genes: ABAYE_RS00870

30. IMP Dehydrogenase (IMPD), EC 1.1.1.205
   H2O + IMP + NAD+ -> H+ + NADH + Xanthosine 5-phosphate  (cytosol)
   Genes: 509173.8.3566_19.peg or 509173.8.488_19.peg

31. GMP Synthase (GMPS2), EC 6.3.5.2
   ATP + L-glutamine + H2O + Xanthosine 5-phosphate -> AMP + L-glutamate + GMP + 2 H+ + Diphosphate  (cytosol)
   Genes: 509173.8.261_17.peg

32. Guanylate Kinase (GMP:ATP) (GK1), EC 2.7.4.8
   ATP + GMP <-> ADP + GDP  (cytosol)
   Genes: ABAYE_RS02090

33. guanylate kinase (GMPdATP) (GK2), EC 2.7.4.8
   dATP + GMP <-> dADP + GDP  (cytosol)
   Genes: ABAYE_RS02090

34. adenylate kinase (dATP) (ADK7)
   AMP + dATP <-> ADP + dADP  (cytosol)
   Genes: 509173.8.2665_17.peg

35. Nucleoside-Diphosphate Kinase (ATP:dADP) (NDPK8), EC 2.7.4.6
   ATP + dADP <-> ADP + dATP  (cytosol)
   Genes: ABAYE_RS16260

36. ATP:AMP Phosphotransferase Ec:2.7.4.11 (r0345)
   ATP + dAMP(2-) <-> ADP + dADP  (cytosol)
   Genes: ABAYE_RS13825

37. 5-Nucleotidase (GMP) (NTD9), EC 3.1.3.5
   GMP + H2O -> Guanosine + phosphate  (cytosol)
   Genes: ABAYE_RS09695

38. 5-Nucleotidase (XMP) (NTD10), EC 3.1.3.5
   H2O + Xanthosine 5-phosphate -> phosphate + xanthosine  (cytosol)
   Genes: ABAYE_RS09695

39. Nucleoside-Diphosphate Kinase (ATP:GDP) (NDPK1), EC 2.7.4.6
   ATP + GDP <-> ADP + GTP  (cytosol)
   Genes: ABAYE_RS16260

40. 5-Nucleotidase (dAMP) (NTD6), EC 3.1.3.5, 3.1.3.89
   dAMP(2-) + H2O -> 2-deoxyadenosine + phosphate  (cytosol)
   Genes: ABAYE_RS09695

41. Deoxyadenosine Deaminase (DADA), EC 3.5.4.4
   2-deoxyadenosine + H2O + H+ -> Deoxyinosine + Ammonium  (cytosol)
   Genes: ABAYE_RS15440 or ABAYE_RS13035

42. 5-Nucleotidase (AMP) (NTD7), EC 3.1.3.5
   AMP + H2O -> Adenosine + phosphate  (cytosol)
   Genes: ABAYE_RS09695

43. 5-Nucleotidase (dGMP) (NTD8), EC 3.1.3.5, 3.1.3.89
   dGMP + H2O -> Deoxyguanosine + phosphate  (cytosol)
   Genes: ABAYE_RS09695

44. guanosine-3,5-bis(diphosphate) 3-diphosphatase (PPGPPDP), EC 3.1.7.2
   H2O + Guanosine 3,5-bis(diphosphate) -> GDP + Diphosphate  (cytosol)
   Genes: ABAYE_RS15865 or ABAYE_RS02080

45. Ribonucleoside-Diphosphate Reductase (ADP) (RNDR1), EC 1.17.4.1
   ADP + Reduced thioredoxin -> dADP + H2O + Oxidized thioredoxin  (cytosol)
   Genes: ABAYE_RS15295 or ABAYE_RS15285

46. Ribonucleoside-Diphosphate Reductase (GDP) (RNDR2), EC 1.17.4.1
   GDP + Reduced thioredoxin -> dGDP + H2O + Oxidized thioredoxin  (cytosol)
   Genes: ABAYE_RS15295 or ABAYE_RS15285

47. Ribonucleoside-Diphosphate Reductase (UDP) (RNDR4), EC 1.17.4.1
   Reduced thioredoxin + UDP -> dUDP + H2O + Oxidized thioredoxin  (cytosol)
   Genes: ABAYE_RS15295 or ABAYE_RS15285

48. Sulfate Adenylyltransferase (SADT), EC 2.7.7.4
   ATP + H+ + sulfate -> 5-adenylyl sulfate(2-) + Diphosphate  (cytosol)
   Genes: 509173.8.2687_9.peg or 509173.8.2688_10.peg

49. Adenylyl-Sulfate Kinase (ADSK), EC 2.7.1.25
   5-adenylyl sulfate(2-) + ATP -> ADP + H+ + Phosphoadenosine phosphosulfate  (cytosol)
   Genes: 509173.8.2687_9.peg

50. Thymidylate Synthase (TMDS), EC 2.1.1.45
   dUMP + 5,10-Methylenetetrahydrofolate -> 7,8-Dihydrofolate + dTMP  (cytosol)
   Genes: 509173.8.3182_20.peg

51. DTMP Kinase (DTMPK), EC 2.7.4.12, 2.7.4.13, 2.7.4.9
   ATP + dTMP -> ADP + dTDP  (cytosol)
   Genes: ABAYE_RS05175

52. adenylate kinase (dTTP) (ADK10)
   AMP + dTTP <-> ADP + dTDP  (cytosol)
   Genes: 509173.8.2665_17.peg

53. Nucleoside-Diphosphate Kinase (ATP:dTDP) (NDPK4), EC 2.7.4.6
   ATP + dTDP <-> ADP + dTTP  (cytosol)
   Genes: ABAYE_RS16260

54. UMP Kinase (UMPK), EC 2.7.4.14, 2.7.4.22, 2.7.4.4
   ATP + UMP <-> ADP + UDP  (cytosol)

55. ITPcytidine 5-phosphotransferase (CYTDK3), EC 2.7.4.14
   Cytidine + ITP(3-) -> CMP + H+ + IDP(3-)  (cytosol)
   Genes: ABAYE_RS10535

56. Nucleoside-Diphosphate Kinase (ATP:IDP) (NDPK9), EC 2.7.4.6
   ATP + IDP(3-) <-> ADP + ITP(3-)  (cytosol)
   Genes: ABAYE_RS16260

Genes: 509173.8.2665_17.peg, ABAYE_RS13825, ABAYE_RS05475, ABAYE_RS10365, ABAYE_RS17510, ABAYE_RS07075, 509173.8.2687_9.peg, 509173.8.2500.peg, ABAYE_RS03000, ABAYE_RS10415, ABAYE_RS08660, ABAYE_RS10535, ABAYE_RS15440, ABAYE_RS13035, ABAYE_RS15080, ABAYE_RS02090, ABAYE_RS05175, ABAYE_RS00870, 509173.8.261_17.peg, ABAYE_RS06015, ABAYE_RS06010, 509173.8.3566_19.peg, 509173.8.488_19.peg, ABAYE_RS16260, 509173.8.3139_16.peg, ABAYE_RS09695, ABAYE_RS15865, ABAYE_RS02080, ABAYE_RS15295, ABAYE_RS15285, 509173.8.2688_10.peg, 509173.8.3182_20.peg